One subsystem of Oscillatoria-nigro-viridis (paromita98/RECONSTRUCTION-OF-GENOME-SCALE-METABOLIC-MODEL), a genome-scale metabolic model of an organism or community that the file does not name: 15 reactions and 3 genes.

- H2O + Palmitoyl-CoA → H+ + CoA + Palmitate in the cytosol. Palmitoyl-CoA hydrolase (EC 3.1.2.2), no gene assigned. KEGG R01274; MetaNetX MNXR99131.
- 2 H+ + O2 + strcoa + 2 Ferrocytochrome b5 → 2 H2O + Oleoyl-CoA + 2 Ferricytochrome b5 in the cytosol. MGDG specific palmitate delta-7 desaturase  [SP:A8J015_CHLRE] (EC 1.14.19.1), encoded by NC_019729_1_1653339_1652626 or NC_019729_1_4510982_4511680 or NC_019729_1_4512158_4512850. KEGG R02222; MetaNetX MNXR96811.
- H2O + Oleoyl-CoA → H+ + CoA + Oleate in the cytosol. Oleoyl-CoA hydrolase (EC 3.1.2.2), no gene assigned. KEGG R08176; MetaNetX MNXR111750.
- H2O + Decanoyl-CoA → H+ + CoA + Decanoate in the cytosol. decanoyl-CoA hydrolase (EC 3.1.2.2), no gene assigned. MetaNetX MNXR122908.
- H2O + Lauroyl-CoA → H+ + CoA + ddca in the cytosol. lauroyl-CoA hydrolase (EC 3.1.2.2), no gene assigned. MetaNetX MNXR122907.
- H2O + Myristoyl-CoA → H+ + CoA + Myristic acid in the cytosol. myristoyl-CoA hydrolase (EC 3.1.2.2), no gene assigned. MetaNetX MNXR122906.
- H2O + strcoa → H+ + CoA + ocdca in the cytosol. Stearoyl-CoA hydrolase (EC 3.1.2.2), no gene assigned. KEGG R08174; MetaNetX MNXR99133.
- H2O + Icosanoyl-CoA → 2 H+ + CoA + Arachidic acid in the cytosol. Icosanoyl-CoA hydrolase (EC 3.1.2.2), no gene assigned. KEGG R08175; MetaNetX MNXR111749.
- H2O + Linoleoyl-CoA → 2 H+ + CoA + Linoleate in the cytosol. Linoleoyl-CoA hydrolase (EC 3.1.2.2), no gene assigned. KEGG R08177; MetaNetX MNXR99136.
- H2O + alpha-Linolenoyl-CoA → 2 H+ + CoA + Linolenate in the cytosol. rxn11713 (EC 3.1.2.2), no gene assigned. KEGG R08178; MetaNetX MNXR99138.
- H2O + (5Z,8Z,11Z,14Z,17Z)-Icosapentaenoyl-CoA → 2 H+ + CoA + Eicosapentaenoic acid in the cytosol. rxn11714 (EC 3.1.2.2), no gene assigned. KEGG R08179; MetaNetX MNXR111751.
- H2O + (4Z,7Z,10Z,13Z,16Z,19Z)-Docosahexaenoyl-CoA → 2 H+ + CoA + Docosahexaenoic acid in the cytosol. rxn11715 (EC 3.1.2.2), no gene assigned. KEGG R08180; MetaNetX MNXR111752.
- H2O + gamma-Linolenoyl-CoA → 2 H+ + CoA + Gamolenic acid in the cytosol. rxn11716 (EC 3.1.2.2), no gene assigned. KEGG R08181; MetaNetX MNXR111753.
- H2O + 8,11,14-Icosatrienoyl-CoA → 2 H+ + CoA + 8,11,14-Icosatrienoate in the cytosol. rxn11717 (EC 3.1.2.2), no gene assigned. KEGG R08182; MetaNetX MNXR111754.
- H2O + Arachidonyl-CoA → 2 H+ + CoA + Arachidonate in the cytosol. rxn11718 (EC 3.1.2.2), no gene assigned. KEGG R08183; MetaNetX MNXR111755.

Genes: NC_019729_1_1653339_1652626, NC_019729_1_4510982_4511680, NC_019729_1_4512158_4512850

Subsystem: oleate biosynthesis II (animals and fungi)